# Cardiolipin Biosynthesis CL(8:0/12:0/a-15:0/24:0) (SMP0227266)

Organism: Homo sapiens
Category: Metabolite Pathway / Metabolic

## Reactions among these elements
1. Dihydroxyacetone phosphate + NADH => Glycerol 3-phosphate + NAD; enzyme: Glycerol-3-phosphate dehydrogenase [NAD(+)], cytoplasmic (GPD1)
2. Octanoyl-CoA + Glycerol 3-phosphate => Coenzyme A + LysoPA(8:0/0:0); enzyme: Glycerol-3-phosphate acyltransferase (GPAM)
3. LysoPA(8:0/0:0) + Lauroyl-CoA => Coenzyme A + PA(8:0/12:0); enzyme: 1-Acyl-sn-glycerol-3-phosphate acyltransferase epsilon

## Proteins
Glycerol-3-phosphate dehydrogenase [NAD(+)], cytoplasmic (GPD1, P21695); 1-Acyl-sn-glycerol-3-phosphate acyltransferase epsilon (AGPAT5, Q9NUQ2); Phosphatidate cytidylyltransferase 2 (CDS2, O95674); CDP-diacylglycerol--glycerol-3-phosphate 3-phosphatidyltransferase, mitochondrial (PGS1, Q32NB8); Phosphatidylglycerophosphatase and protein-tyrosine phosphatase 1 (PTPMT1, Q8WUK0); Cardiolipin synthase (CRLS1, Q9UJA2); Glycerol-3-phosphate acyltransferase

## Genes in the diagram
GPAM

## Metabolites
Coenzyme A; Cytidine monophosphate; Cytidine triphosphate; Dihydroxyacetone phosphate; Glycerol 3-phosphate; Hydrogen Ion; Lauroyl-CoA; LysoPA(8:0/0:0); NAD; NADH; Octanoyl-CoA; PA(8:0/12:0); PG(16:0/16:0); Phosphate; Pyrophosphate; Water

## Description
Cardiolipin (CL) is an important component of the inner mitochondrial membrane where it constitutes about 20% of the total lipid composition. It is essential for the optimal function of numerous enzymes that are involved in mitochondrial energy metabolism (Wikipedia). Cardiolipin biosynthesis occurs mainly in the mitochondria, but there also exists an alternative synthesis route for CDP-diacylglycerol that takes place in the endoplasmic reticulum. This second route may supplement this pathway. All membrane-localized enzymes are coloured dark green in the image. First, dihydroxyacetone phosphate (or glycerone phosphate) from glycolysis is used by the cytosolic enzyme glycerol-3-phosphate dehydrogenase [NAD(+)] to synthesize sn-glycerol 3-phosphate. Second, the mitochondrial outer membrane enzyme glycerol-3-phosphate acyltransferase esterifies an acyl-group to the sn-1 position of sn-glycerol 3-phosphate to form 1-acyl-sn-glycerol 3-phosphate (lysophosphatidic acid or LPA). Third, the enzyme 1-acyl-sn-glycerol-3-phosphate acyltransferase converts LPA into phosphatidic acid (PA or 1,2-diacyl-sn-glycerol 3-phosphate) by esterifying an acyl-group to the sn-2 position of the glycerol backbone. PA is then transferred to the inner mitochondrial membrane to continue cardiolipin synthesis. Fourth, magnesium-dependent phosphatidate cytidylyltransferase catalyzes the conversion of PA into CDP-diacylglycerol. Fifth, CDP-diacylglycerol--glycerol-3-phosphate 3-phosphatidyltransferase synthesizes phosphatidylglycerophosphate (PGP). Sixth, phosphatidylglycerophosphatase and protein-tyrosine phosphatase dephosphorylates PGP to form phosphatidylglycerol (PG). Last, cardiolipin synthase catalyzes the synthesis of cardiolipin by transferring a phosphatidyl group from a second CDP-diacylglycerol to PG. It requires a divalent metal cation cofactor.

## References
PMID 16678169, PMID 21173190, PMID 22409430, PMID 18238778, PMID 16460752, PMID 24549054, PMID 7772607, PMID 14702039, PMID 17974005